acetate conversion to acetyl-CoA in an organism or community that the file does not name
Subsystem of GCA_000742135.1 (dienerlab/2026_strain_course), a genome-scale metabolic model of an organism or community that the file does not name. It holds 3 reactions and 1 gene.

reaction | equation | compartment | EC | gene rule | PMID
rxn00175_c0: Acetate:CoA ligase (AMP-forming) | ATP + CoA + Acetate => PPi + H+ + AMP + Acetyl-CoA | cytosol | 6.2.1.1 | KN046818_1_262 | -
rxn00226_c0: ATP:acetate adenylyltransferase | ATP + Acetate => PPi + Acetyl adenylate | cytosol | 6.2.1.1 | KN046818_1_262 | -
rxn00176_c0: acetyl adenylate:CoA acetyltransferase | CoA + Acetyl adenylate => H+ + AMP + Acetyl-CoA | cytosol | 6.2.1.1 | KN046818_1_262 | -